Cardiolipin Biosynthesis CL(15:0/15:0/16:0/18:2(9Z,12Z)) (SMP0097683, PW098706)

Organism: Drosophila melanogaster
Category: Metabolite Pathway / Metabolic

Summary:
Cardiolipin (CL) is an important component of the inner mitochondrial membrane where it constitutes about 20% of the total lipid composition. It is essential for the optimal function of numerous enzymes that are involved in mitochondrial energy metabolism (Wikipedia). Cardiolipin biosynthesis occurs mainly in the mitochondria, but there also exists an alternative synthesis route for CDP-diacylglycerol that takes place in the endoplasmic reticulum. This second route may supplement this pathway. All membrane-localized enzymes are coloured dark green in the image. First, dihydroxyacetone phosphate (or glycerone phosphate) from glycolysis is used by the cytosolic enzyme glycerol-3-phosphate dehydrogenase [NAD(+)] to synthesize sn-glycerol 3-phosphate. Second, the mitochondrial outer membrane enzyme glycerol-3-phosphate acyltransferase esterifies an acyl-group to the sn-1 position of sn-glycerol 3-phosphate to form 1-acyl-sn-glycerol 3-phosphate (lysophosphatidic acid or LPA). Third, the enzyme 1-acyl-sn-glycerol-3-phosphate acyltransferase converts LPA into phosphatidic acid (PA or 1,2-diacyl-sn-glycerol 3-phosphate) by esterifying an acyl-group to the sn-2 position of the glycerol backbone. PA is then transferred to the inner mitochondrial membrane to continue cardiolipin synthesis. Fourth, magnesium-dependent phosphatidate cytidylyltransferase catalyzes the conversion of PA into CDP-diacylglycerol. Fifth, CDP-diacylglycerol--glycerol-3-phosphate 3-phosphatidyltransferase synthesizes phosphatidylglycerophosphate (PGP). Sixth, phosphatidylglycerophosphatase and protein-tyrosine phosphatase dephosphorylates PGP to form phosphatidylglycerol (PG). Last, cardiolipin synthase catalyzes the synthesis of cardiolipin by transferring a phosphatidyl group from a second CDP-diacylglycerol to PG. It requires a divalent metal cation cofactor.

Reactions and transport:
1. NADH + Dihydroxyacetone phosphate + Hydrogen Ion => NAD + Glycerol 3-phosphate; enzyme: Glycerol-3-phosphate dehydrogenase [NAD(+)], cytoplasmic (Gpdh)
2. Pentadecanoyl-CoA + Glycerol 3-phosphate => Coenzyme A + LPA(15:0/0:0); enzyme: BcDNA.GH07066 (mino)
3. Pentadecanoyl-CoA + LPA(15:0/0:0) => Coenzyme A + PA(15:0/15:0); enzyme: 1-acyl-sn-glycerol-3-phosphate acyltransferase (Agpat1)
4. Transport: PA(15:0/15:0) [Mitochondrial Outer Membrane] => PA(15:0/15:0) [Mitochondrial Inner Membrane]
5. Cytidine triphosphate + PA(15:0/15:0) => CDP-DG(15:0/15:0) + Pyrophosphate; enzyme: Phosphatidate cytidylyltransferase (CdsA-RA); EC 2.7.7.41
6. CDP-DG(15:0/15:0) + Glycerol 3-phosphate => Cytidine monophosphate + PGP(15:0/15:0); enzyme: CDP-diacylglycerol--glycerol-3-phosphate 3-phosphatidyltransferase (PL D); EC 2.7.8.5
7. Water + PGP(15:0/15:0) => PG(15:0/15:0) + Phosphate; enzyme: Phosphatidylglycerophosphatase and protein-tyrosine phosphatase 1 (PTPMT1)
8. PG(15:0/15:0) + CDP-DG(16:0/18:2(9Z,12Z)) => Cytidine monophosphate + CL(15:0/15:0/16:0/18:2(9Z,12Z)); enzyme: Probable cardiolipin synthase (CMP-forming) (CLS)

Linked pathways:
Glycolysis via Dihydroxyacetone phosphate

Proteins:
Phosphatidate cytidylyltransferase (CdsA-RA, B6IDT4); BcDNA.GH07066 (mino, Q9Y137); 1-acyl-sn-glycerol-3-phosphate acyltransferase (Agpat1, Q9VYJ4); Glycerol-3-phosphate dehydrogenase [NAD(+)], cytoplasmic (Gpdh, Q9VML0); CDP-diacylglycerol--glycerol-3-phosphate 3-phosphatidyltransferase (PL D, Q9VE36); Phosphatidylglycerophosphatase and protein-tyrosine phosphatase 1 (PTPMT1, Q9VCI6); Probable cardiolipin synthase (CMP-forming) (CLS, Q9VBN4)

Metabolites:
CDP-DG(15:0/15:0); CDP-DG(16:0/18:2(9Z,12Z)); CL(15:0/15:0/16:0/18:2(9Z,12Z)); Coenzyme A; Cytidine monophosphate; Cytidine triphosphate; Dihydroxyacetone phosphate; Glycerol 3-phosphate; Hydrogen Ion; LPA(15:0/0:0); NAD; NADH; PA(15:0/15:0); PG(15:0/15:0); PGP(15:0/15:0); Pentadecanoyl-CoA; Phosphate; Pyrophosphate; Water

References:
PMID 21676256, PMID 22409430, PMID 21985965, PMID 10731132, PMID 12537568, PMID 12537572